Cardiolipin Biosynthesis CL(i-12:0/i-18:0/i-20:0/i-16:0) (SMP0053262, PW054170)

Organism: Homo sapiens
Category: Disease

Summary:
Cardiolipin (CL) is an important component of the inner mitochondrial membrane where it constitutes about 20% of the total lipid composition. It is essential for the optimal function of numerous enzymes that are involved in mitochondrial energy metabolism. (Wikipedia) Cardiolipin biosynthesis occurs mainly in the mitochondria, but there also exists an alternative synthesis route for CDP-diacylglycerol that takes place in the endoplasmic reticulum. This second route may supplement this pathway. All membrane-localized enzymes are coloured dark green in the image. First, dihydroxyacetone phosphate (or glycerone phosphate) from glycolysis is used by the cytosolic enzyme glycerol-3-phosphate dehydrogenase [NAD(+)] to synthesize sn-glycerol 3-phosphate. Second, the mitochondrial outer membrane enzyme glycerol-3-phosphate acyltransferase esterifies an acyl-group to the sn-1 position of sn-glycerol 3-phosphate to form 1-acyl-sn-glycerol 3-phosphate (lysophosphatidic acid or LPA). Third, the enzyme 1-acyl-sn-glycerol-3-phosphate acyltransferase converts LPA into phosphatidic acid (PA or 1,2-diacyl-sn-glycerol 3-phosphate) by esterifying an acyl-group to the sn-2 position of the glycerol backbone. PA is then transferred to the inner mitochondrial membrane to continue cardiolipin synthesis. Fourth, magnesium-dependent phosphatidate cytidylyltransferase catalyzes the conversion of PA into CDP-diacylglycerol. Fifth, CDP-diacylglycerol--glycerol-3-phosphate 3-phosphatidyltransferase synthesizes phosphatidylglycerophosphate (PGP). Sixth, phosphatidylglycerophosphatase and protein-tyrosine phosphatase dephosphorylates PGP to form phosphatidylglycerol (PG). Last, cardiolipin synthase catalyzes the synthesis of cardiolipin by transferring a phosphatidyl group from a second CDP-diacylglycerol to PG. It requires a divalent metal cation cofactor. Newly synthesized cardiolipins undergo remodeling, a process carried out by the enzyme tafazzin. A mutated tafazzin gene disrupts this post-synthetic remodeling and causes Barth syndrome (BTHS), an X-linked human disease (PMID: 16973164). BTHS patients seem to lack acyl specificity and consequently, many potential cardiolipin species can exist (PMID: 16226238).

Reactions:
1. NADH + Dihydroxyacetone phosphate + Hydrogen Ion => NAD + Glycerol 3-phosphate; catalysed by Glycerol-3-phosphate dehydrogenase [NAD(+)], cytoplasmic (GPD1)
2. Isododecanoyl-CoA + Glycerol 3-phosphate => Coenzyme A + LPA(i-12:0/0:0); catalysed by Glycerol-3-phosphate acyltransferase 1, mitochondrial (GPAM)
3. LPA(i-12:0/0:0) + Isooctadecanoyl-CoA => Coenzyme A + PA(i-12:0/i-18:0); catalysed by 1-acyl-sn-glycerol-3-phosphate acyltransferase epsilon (AGPAT5)
4. Cytidine triphosphate + PA(i-12:0/i-18:0) => CDP-DG(i-12:0/i-18:0) + Pyrophosphate; catalysed by Phosphatidate cytidylyltransferase 2 (CDS2); EC 2.7.7.41
5. CDP-DG(i-12:0/i-18:0) + Glycerol 3-phosphate => Cytidine monophosphate + PGP(i-12:0/i-18:0); catalysed by CDP-diacylglycerol--glycerol-3-phosphate 3-phosphatidyltransferase, mitochondrial (PGS1); EC 2.7.8.5
6. Water + PGP(i-12:0/i-18:0) => PG(i-12:0/i-18:0) + Phosphate; catalysed by Phosphatidylglycerophosphatase and protein-tyrosine phosphatase 1 (PTPMT1)
7. CDP-DG(i-20:0/i-16:0) + PG(i-12:0/i-18:0) => Cytidine monophosphate + CL(i-12:0/i-18:0/i-20:0/i-16:0); catalysed by Cardiolipin synthase (CRLS1)

Linked pathways:
Glycolysis via Dihydroxyacetone phosphate

Proteins:
Phosphatidate cytidylyltransferase 2 (CDS2, O95674); Cardiolipin synthase (CRLS1, Q9UJA2); CDP-diacylglycerol--glycerol-3-phosphate 3-phosphatidyltransferase, mitochondrial (PGS1, Q32NB8); Glycerol-3-phosphate acyltransferase 1, mitochondrial (GPAM, Q9HCL2); Glycerol-3-phosphate dehydrogenase [NAD(+)], cytoplasmic (GPD1, P21695); Phosphatidylglycerophosphatase and protein-tyrosine phosphatase 1 (PTPMT1, Q8WUK0); 1-acyl-sn-glycerol-3-phosphate acyltransferase epsilon (AGPAT5, Q9NUQ2)

Metabolites:
CDP-DG(i-12:0/i-18:0); CDP-DG(i-20:0/i-16:0); CL(i-12:0/i-18:0/i-20:0/i-16:0); Coenzyme A; Cytidine monophosphate; Cytidine triphosphate; Dihydroxyacetone phosphate; Glycerol 3-phosphate; Hydrogen Ion; Isododecanoyl-CoA; Isooctadecanoyl-CoA; LPA(i-12:0/0:0); NAD; NADH; PA(i-12:0/i-18:0); PG(i-12:0/i-18:0); PGP(i-12:0/i-18:0); Phosphate; Pyrophosphate; Water

References:
PMID 16678169, PMID 21173190, PMID 22409430, PMID 18238778, PMID 16460752, PMID 24549054, PMID 7772607, PMID 14702039, PMID 17974005